One subsystem of 1262959.0 (lanl/friendlyNets), a genome-scale metabolic model of Ruminococcus sp. CAG:488: 43 reactions and 26 genes.
The model file names no subsystems; reactions are grouped by the subsystem or pathway that their identifiers have in BiGG, VMH, KEGG or MetaCyc, so a group may be only a fragment of its pathway.

1. ATP:CMP phosphotransferase, EC 2.7.4.14, 2.7.4.25
   ATP + CMP + H+ ⇌ ADP + CDP  (cytosol)
   Genes: CDA20522.1 or CDA18853.1

2. ATP:CDP phosphotransferase, EC 2.7.4.6
   ATP + CDP → ADP + CTP  (cytosol)

3. 2'-Deoxyuridine 5'-triphosphate:oxydized-thioredoxin 2'-oxidoreductase, EC 1.17.4.2
   trdrd + CTP → trdox + H2O + dCTP  (cytosol)
   Genes: CDA19956.1

4. dCTP:cytidine 5'-phosphotransferase, EC 2.7.1.48
   dCTP + Cytidine ⇌ CMP + H+ + dCDP  (cytosol)
   Genes: CDA20585.1

5. ATP:dCMP phosphotransferase, EC 2.7.4.14, 2.7.4.25
   dCMP + ATP + H+ ⇌ dCDP + ADP  (cytosol)
   Genes: CDA20522.1 or CDA18853.1

6. dCTP:uridine 5'-phosphotransferase, EC 2.7.1.48
   Uridine + dCTP ⇌ H+ + UMP + dCDP  (cytosol)
   Genes: CDA20585.1

7. dATP:uridine 5'-phosphotransferase, EC 2.7.1.48
   dATP + Uridine ⇌ dADP + H+ + UMP  (cytosol)
   Genes: CDA20585.1

8. dGTP:uridine 5'-phosphotransferase, EC 2.7.1.48
   dGTP + Uridine ⇌ H+ + UMP + dGDP  (cytosol)
   Genes: CDA20585.1

9. ATP:UMP phosphotransferase, EC 2.7.4.14, 2.7.4.22, 2.7.4.4
   ATP + H+ + UMP ⇌ ADP + UDP  (cytosol)
   Genes: CDA20330.1

10. dUTP:uridine 5'-phosphotransferase, EC 2.7.1.48
   Uridine + dUTP ⇌ H+ + UMP + dUDP  (cytosol)
   Genes: CDA20585.1

11. dUTP:cytidine 5'-phosphotransferase, EC 2.7.1.48
   dUTP + Cytidine ⇌ dUDP + CMP + H+  (cytosol)
   Genes: CDA20585.1

12. ATP:dUMP phosphotransferase, EC 2.7.4.4, 2.7.4.9
   ATP + H+ + dUMP ⇌ ADP + dUDP  (cytosol)
   Genes: CDA19842.1

13. dGTP:cytidine 5'-phosphotransferase, EC 2.7.1.48
   dGTP + Cytidine ⇌ CMP + H+ + dGDP  (cytosol)
   Genes: CDA20585.1

14. dATP:cytidine 5'-phosphotransferase, EC 2.7.1.48
   dATP + Cytidine ⇌ CMP + H+ + dADP  (cytosol)
   Genes: CDA20585.1

15. NADPH:oxidized-thioredoxin oxidoreductase, EC 1.6.4.5, 1.8.1.9
   NADPH + H+ + trdox ⇌ NADP + trdrd  (cytosol)
   Genes: CDA19955.1

16. 2'-Deoxyuridine 5'-triphosphate:oxydized-thioredoxin 2'-oxidoreductase, EC 1.17.4.2
   UTP + trdrd → H2O + dUTP + trdox  (cytosol)
   Genes: CDA19956.1

17. dUTP nucleotidohydrolase, EC 3.6.1.19, 3.6.1.23
   H2O + dUTP → PPi + 2 H+ + dUMP  (cytosol)
   Genes: CDA20423.1 or CDA20697.1

18. 5,10-Methylenetetrahydrofolate:dUMP C-methyltransferase, EC 2.1.1.45
   5-10-Methylenetetrahydrofolate + dUMP → dTMP + Dihydrofolate  (cytosol)
   Genes: CDA18862.1

19. ATP:dTMP phosphotransferase, EC 2.7.4.12, 2.7.4.13, 2.7.4.9
   dTMP + ATP + H+ ⇌ ADP + dTDP  (cytosol)
   Genes: CDA19842.1

20. ATP:dTDP phosphotransferase, EC 2.7.4.6
   ATP + dTDP → ADP + TTP  (cytosol)

21. dTTP:uridine 5'-phosphotransferase, EC 2.7.1.48
   Uridine + TTP → H+ + UMP + dTDP  (cytosol)
   Genes: CDA20585.1

22. dTTP:cytidine 5'-phosphotransferase, EC 2.7.1.48
   TTP + Cytidine → CMP + H+ + dTDP  (cytosol)
   Genes: CDA20585.1

23. CTP diphosphohydrolase (diphosphate-forming), EC 3.6.1.-, 3.6.1.65, 3.6.1.8
   H2O + CTP → PPi + CMP + 2 H+  (cytosol)
   Genes: CDA20583.1

24. dCMP aminohydrolase, EC 3.5.4.12
   H2O + H+ + dCMP → dUMP + NH3  (cytosol)
   Genes: CDA19356.1

25. (S)-Dihydroorotate amidohydrolase, EC 3.5.2.3
   S-Dihydroorotate + H2O ⇌ N-Carbamoyl-L-aspartate + H+  (cytosol)
   Genes: CDA19104.1

26. thymidine:phosphate deoxy-alpha-D-ribosyltransferase, EC 2.4.2.2, 2.4.2.4
   Thymidine + Phosphate ⇌ Thymine + deoxyribose-1-phosphate  (cytosol)
   Genes: CDA18914.1

27. deoxyuridine:orthophosphate 2-deoxy-D-ribosyltransferase, EC 2.4.2.1, 2.4.2.23, 2.4.2.3
   Phosphate + Deoxyuridine ⇌ Uracil + deoxyribose-1-phosphate  (cytosol)
   Genes: CDA18914.1 or CDA19462.1

28. UMP:diphosphate phospho-alpha-D-ribosyltransferase, EC 2.4.2.9
   Uracil + PRPP → PPi + H+ + UMP  (cytosol)
   Genes: CDA20310.1 and CDA18778.1

29. Uridine:phosphate alpha-D-ribosyltransferase, EC 2.4.2.2, 2.4.2.3
   Phosphate + Uridine ⇌ Uracil + Ribose 1-phosphate  (cytosol)
   Genes: CDA18914.1

30. Cytidine:orthophosphate alpha-D-ribosyltransferase, EC 2.4.2.2
   Phosphate + Cytidine ⇌ Cytosine + Ribose 1-phosphate  (cytosol)
   Genes: CDA18914.1

31. hydrogen-carbonate:L-glutamine amido-ligase (ADP-forming, carbamate-phosphorylating), EC 6.3.5.5
   H2O + 2 ATP + L-Glutamine + H2CO3 → 2 ADP + Phosphate + L-Glutamate + 2 H+ + Carbamoylphosphate  (cytosol)
   Genes: CDA19262.1

32. Carbamoyl-phosphate:L-aspartate carbamoyltransferase, EC 2.1.3.2
   L-Aspartate + Carbamoylphosphate → Phosphate + H+ + N-Carbamoyl-L-aspartate  (cytosol)
   Genes: CDA19109.1 or CDA19110.1

33. (S)-dihydroorotate:NAD+ oxidoreductase, EC 1.3.1.14, 1.3.3.2
   NAD + S-Dihydroorotate ⇌ NADH + H+ + Orotate  (cytosol)
   Genes: CDA19106.1 or CDA19105.1

34. Orotidine-5'-phosphate:diphosphate phospho-alpha-D-ribosyl-transferase, EC 2.4.2.10
   Orotate + PRPP → PPi + H+ + Orotidylic acid  (cytosol)
   Genes: CDA19108.1

35. orotidine-5'-phosphate carboxy-lyase (UMP-forming), EC 4.1.1.23
   Orotidylic acid + H+ → CO2 + UMP  (cytosol)
   Genes: CDA19107.1

36. Deoxycytidine aminohydrolase, EC 3.5.4.14, 3.5.4.5
   Deoxycytidine + H2O + H+ → Deoxyuridine + NH3  (cytosol)
   Genes: CDA20173.1

37. ATP:deoxyuridine 5'-phosphotransferase, EC 2.7.1.21
   ATP + Deoxyuridine → ADP + H+ + dUMP  (cytosol)

38. Cytidine aminohydrolase, EC 3.5.4.5
   H2O + H+ + Cytidine → NH3 + Uridine  (cytosol)
   Genes: CDA20173.1

39. UTP:uridine 5'-phosphotransferase, EC 2.7.1.48
   UTP + Uridine → UDP + H+ + UMP  (cytosol)
   Genes: CDA20585.1

40. ATP:UDP phosphotransferase, EC 2.7.4.6
   ATP + UDP → ADP + UTP  (cytosol)

41. Uridine triphosphate pyrophosphohydrolase, EC 3.6.1.19, 3.6.1.8
   H2O + UTP → PPi + 2 H+ + UMP  (cytosol)
   Genes: CDA20583.1

42. UTP:L-glutamine amido-ligase (ADP-forming), EC 6.3.4.2
   H2O + ATP + L-Glutamine + UTP → ADP + Phosphate + L-Glutamate + CTP + 2 H+  (cytosol)
   Genes: CDA19673.1

43. UTP:ammonia ligase(ADP-forming), EC 6.3.4.2
   ATP + NH3 + UTP → ADP + Phosphate + CTP + 2 H+  (cytosol)
   Genes: CDA19673.1

Genes: CDA20522.1, CDA18853.1, CDA20585.1, CDA19956.1, CDA19107.1, CDA19356.1, CDA19108.1, CDA19104.1, CDA20583.1, CDA18914.1, CDA20310.1, CDA18778.1, CDA19673.1, CDA19109.1, CDA19110.1, CDA19262.1, CDA19106.1, CDA19105.1, CDA19842.1, CDA20173.1, CDA20330.1, CDA19462.1, CDA20423.1, CDA20697.1, CDA19955.1, CDA18862.1

Subsystem: Pyrimidine metabolism